Others in Acinetobacter baumannii Naval 72
Subsystem of AGORA2 Acinetobacter baumannii Naval 72, a genome-scale metabolic model of Acinetobacter baumannii Naval 72, version 2.01. It holds 3 reactions and 4 genes.

- NADP+ + Protein dithiol <=> H+ + NADPH + Protein disulfide in the cytosol. NADPH protein-disulfide oxidoreductase, encoded by ACINNAV72_RS10390. MetaNetX MNXR7442.
- Ubiquinone-8 + Tricarballylate => cis-Aconitate + Ubiquinol-8 in the cytosol. Tricarballylate oxidase, encoded by ACINNAV72_RS16515 and ACINNAV72_RS16520. MetaNetX MNXR80843.
- H2O + Peptide-L-methionine + Oxidized thioredoxin <=> Peptide-L-methionine (R)-S-oxide + Reduced thioredoxin in the cytosol. Peptide-methionine thioredoxin-disulfide S-oxidoreductase, encoded by ACINNAV72_RS04580. MetaNetX MNXR85179.

Genes: ACINNAV72_RS10390, ACINNAV72_RS16515, ACINNAV72_RS16520, ACINNAV72_RS04580